One subsystem of iCBI665 (TrinhLab/ctherm-gem), a genome-scale metabolic model of an organism or community that the file does not name: 18 reactions and 18 genes.
The model file names no subsystems; reactions are grouped by the subsystem or pathway that their identifiers have in BiGG, VMH, KEGG or MetaCyc, so a group may be only a fragment of its pathway.

1. UTP L glutamine amido ligase ADP forming, EC 6.3.4.2
   ATP + L Glutamine + H2O + UTP => ADP + CTP + L Glutamate + 2 H plus + Phosphate  (cytosol_0)
   Genes: CLO1313_RS13185_CDS_1

2. IMP NAD plus oxidoreductase, EC 1.1.1.205
   H2O + IMP + NAD <=> H plus + NADH + XMP  (cytosol_0)
   Genes: CLO1313_RS07780_CDS_1

3. 1 5 Phosphoribosyl 5 amino 4 N succinocarboxamide imidazole AMP lyase, EC 4.3.2.2
   SAICAR <=> AICAR + Fumarate + H plus  (cytosol_0)
   Genes: CLO1313_RS07490_CDS_1

4. 10 Formyltetrahydrofolate 5 phosphoribosyl 5 amino 4 imidazolecarboxamide formyltransferase, EC 2.1.2.3
   10 Formyltetrahydrofolate + AICAR <=> FAICAR + Tetrahydrofolate  (cytosol_0)
   Genes: CLO1313_RS05160_CDS_1

5. IMP 1 2 hydrolase decyclizing, EC 2.1.2.3, 3.5.4.10
   H2O + IMP <=> FAICAR  (cytosol_0)
   Genes: CLO1313_RS05160_CDS_1

6. N6 1 2 dicarboxyethylAMP AMP lyase fumarate forming, EC 4.3.2.2
   Adenylosuccinate <=> AMP + Fumarate  (cytosol_0)
   Genes: CLO1313_RS07490_CDS_1

7. orotidine 5 phosphate carboxy lyase UMP forming, EC 4.1.1.23
   H plus + Orotidylic acid => CO2 + UMP  (cytosol_0)
   Genes: CLO1313_RS06430_CDS_1

8. Orotidine 5 phosphate diphosphate phospho alpha D ribosyl transferase, EC 2.4.2.10
   H plus + Orotidylic acid + PPi <=> Orotate + PRPP  (cytosol_0)
   Genes: Unknown

9. 5 phosphoribosylamine diphosphate phospho alpha D ribosyltransferase glutamate amidating, EC 2.4.2.14
   L Glutamine + H2O + PRPP => L Glutamate + H plus + PPi + 5 Phosphoribosylamine  (cytosol_0)
   Genes: CLO1313_RS05145_CDS_1

10. Xanthosine 5 phosphate ammonia ligase AMP forming, EC 6.3.5.2
   ATP + NH3 + XMP => AMP + GMP + 3 H plus + PPi  (cytosol_0)
   Genes: CLO1313_RS09330_CDS_1 or CLO1313_RS10310_CDS_1

11. Xanthosine 5 phosphate L glutamine amido ligase AMP forming, EC 6.3.5.2
   ATP + L Glutamine + H2O + XMP => AMP + L Glutamate + GMP + 3 H plus + PPi  (cytosol_0)
   Genes: CLO1313_RS09330_CDS_1 or CLO1313_RS10310_CDS_1

12. IMP L aspartate ligase GDP forming, EC 6.3.4.4
   L Aspartate + GTP + IMP => Adenylosuccinate + GDP + 2 H plus + Phosphate  (cytosol_0)
   Genes: CLO1313_RS03290_CDS_1

13. carbamoyl phosphate L aspartate carbamoyltransferase, EC 2.1.3.2
   L Aspartate + Carbamoylphosphate => N Carbamoyl L aspartate + H plus + Phosphate  (cytosol_0)
   Genes: CLO1313_RS06420_CDS_1

14. 10 Formyltetrahydrofolate 5 phosphoribosylglycinamide formyltransferase, EC 2.1.2.2
   10 Formyltetrahydrofolate + GAR => N Formyl GAR + H plus + Tetrahydrofolate  (cytosol_0)
   Genes: CLO1313_RS05155_CDS_1

15. 5 Phosphoribosylformylglycinamide L glutamine amido ligase ADP forming, EC 6.3.5.3
   ATP + N Formyl GAR + L Glutamine + H2O => ADP + 5 Phosphoribosylformylglycinamidine + L Glutamate + H plus + Phosphate  (cytosol_0)
   Genes: CLO1313_RS08500_CDS_1

16. 2 Formamido N1 5 phosphoribosylacetamidine cyclo ligase ADP forming, EC 6.3.3.1
   ATP + 5 Phosphoribosylformylglycinamidine => ADP + AIR + H plus + Phosphate  (cytosol_0)
   Genes: CLO1313_RS05150_CDS_1 or CLO1313_RS05855_CDS_1

17. 5 carboxyamino 1 5 phospho D ribosylimidazole carboxymutase, EC 5.4.99.18
   5 phosphoribosyl 5 carboxyaminoimidazole => 5 Phosphoribosyl 4 carboxy 5 aminoimidazole  (cytosol_0)
   Genes: CLO1313_RS05140_CDS_1

18. 1 5 Phosphoribosyl 5 amino 4 carboxyimidazole L aspartate ligase ADP forming, EC 6.3.2.6
   5 Phosphoribosyl 4 carboxy 5 aminoimidazole + L Aspartate + ATP => SAICAR + ADP + H plus + Phosphate  (cytosol_0)
   Genes: CLO1313_RS02150_CDS_1 or CLO1313_RS02155_CDS_1

Genes: CLO1313_RS13185_CDS_1, CLO1313_RS05145_CDS_1, CLO1313_RS07490_CDS_1, CLO1313_RS05160_CDS_1, CLO1313_RS07780_CDS_1, CLO1313_RS03290_CDS_1, CLO1313_RS09330_CDS_1, CLO1313_RS10310_CDS_1, CLO1313_RS06420_CDS_1, CLO1313_RS05150_CDS_1, CLO1313_RS05855_CDS_1, CLO1313_RS05155_CDS_1, CLO1313_RS08500_CDS_1, CLO1313_RS02150_CDS_1, CLO1313_RS02155_CDS_1, CLO1313_RS05140_CDS_1, CLO1313_RS06430_CDS_1, Unknown

Subsystem: Purine and Pyrimidine Biosynthesis